1965551.0 (lanl/friendlyNets): Terpenoid backbone biosynthesis
Organism: Faecalibacterium sp. An122
15 reactions and 6 genes.
The model file names no subsystems; reactions are grouped by the subsystem or pathway that their identifiers have in BiGG, VMH, KEGG or MetaCyc, so a group may be only a fragment of its pathway.

reaction | equation | compartment | EC | gene rule | PMID
rxn03958_c0: 1-Deoxy-D-xylulose-5-phosphate isomeroreductase | 2-C-methyl-D-erythritol4-phosphate + NADP <-> 1-deoxy-D-xylulose5-phosphate + NADPH + H+ | cytosol | 1.1.1.267 | WP_087382501.1 | -
rxn01501_c0: (R)-Mevalonate:NADP+ oxidoreductase (CoA acylating) | 2 NADPH + 2 H+ + HMG-CoA -> Mevalonic acid + 2 NADP + CoA | cytosol | 1.1.1.34 | - | -
rxn03907_c0: CTP: 2-C-Methyl-D-erythritol 4-phosphate cytidylyltransferase | CTP + 2-C-methyl-D-erythritol4-phosphate -> PPi + 4--cytidine5-diphospho-2-C-methyl-D-erythritol | cytosol | 2.7.7.60 | - | -
rxn03908_c0: ATP:4-(Cytidine 5'-diphospho)-2-C-methyl-D-erythritol 2-phosphotransferase | 4--cytidine5-diphospho-2-C-methyl-D-erythritol + ATP -> ADP + H+ + 2-phospho-4--cytidine5-diphospho-2-C-methyl-D-erythritol | cytosol | 2.7.1.148 | WP_087383527.1 | -
rxn03910_c0: 2-Phospho-4-(cytidine 5'-diphospho)-2-C-methyl-D-erythritol CMP-lyase (cyclizing) | 2-phospho-4--cytidine5-diphospho-2-C-methyl-D-erythritol <-> 2-C-methyl-D-erythritol2-4-cyclodiphosphate + CMP | cytosol | 4.6.1.12 | WP_087384424.1 | -
rxn14070_c0: (E)-4-hydroxy-3-methylbut-2-en-1-yl-diphosphate:oxidized ferredoxinoxidoreductase (hydrating) | 2 H+ + 2-C-methyl-D-erythritol2-4-cyclodiphosphate + 2 Reducedferredoxin -> H2O + 1-Hydroxy-2-methyl-2-butenyl 4-diphosphate + 2 Oxidizedferredoxin | cytosol | 1.17.7.1 | - | -
rxn08352_c0: 1-hydroxy-2-methyl-2-(E)-butenyl 4-diphosphate reductase (dmpp) | 1-Hydroxy-2-methyl-2-butenyl 4-diphosphate + NADH + H+ -> DMAPP + H2O + NAD | cytosol | 1.17.1.2 | WP_087365556.1 | -
rxn01213_c0: Dimethylallyl-diphosphate:isopentenyl-diphosphate | Isopentenyldiphosphate + DMAPP -> PPi + H+ + Geranyldiphosphate | cytosol | 2.5.1.1 | - | -
rxn01466_c0: Geranyl-diphosphate:isopentenyl-diphosphate geranyltrans-transferase | Geranyldiphosphate + Isopentenyldiphosphate -> PPi + H+ + Farnesyldiphosphate | cytosol | 2.5.1.10 | WP_087381999.1 | -
rxn16108_c0: (2E,6E)-farnesyl-diphosphate:isopentenyl-diphosphate farnesyltranstransferase (adding 4 isopentenyl units) | 4 Isopentenyldiphosphate + Farnesyldiphosphate -> 4 PPi + 4 H+ + all-trans-Heptaprenyl diphosphate | cytosol | 2.5.1.30 | WP_087245660.1 | -
rxn04113_c0: isopentenyl-diphosphate:NAD(P)+ oxidoreductase | NADPH + H+ + 1-Hydroxy-2-methyl-2-butenyl 4-diphosphate -> H2O + NADP + Isopentenyldiphosphate | cytosol | 1.17.1.2 | WP_087365556.1 | -
rxn04308_c0: (2E,6E)-farnesyl-diphosphate:isopentenyl-diphosphate cistransferase (adding 8 isopentenyl units) | 7 Isopentenyldiphosphate + trans,trans,cis-Geranylgeranyl diphosphate -> 7 PPi + 7 H+ + Bactoprenyl diphosphate | cytosol | 2.5.1.31 | - | -
rxn20839_c0: isopentenyl phosphate kinase | ATP + H+ + Isopentenyl phosphate -> ADP + Isopentenyldiphosphate | cytosol | 2.7.4.-, 2.7.4.26 | - | -
rxn06710_c0: S-Adenosyl-L-methionine:protein-C-terminal-S-farnesyl-L-cysteine O-methyltransferase | Protein C-terminal S-farnesyl-L-cysteine methyl ester + S-Adenosyl-homocysteine -> Protein C-terminal S-farnesyl-L-cysteine + S-Adenosyl-L-methionine | cytosol | 2.1.1.100 | - | -
rxn16687_c0: prenylcycteine methylesterase | H+ + Methanol + Protein C-terminal S-farnesyl-L-cysteine -> H2O + Protein C-terminal S-farnesyl-L-cysteine methyl ester | cytosol | 3.1.1.- | - | -

Genes: WP_087382501.1, WP_087384424.1, WP_087383527.1, WP_087365556.1, WP_087381999.1, WP_087245660.1